One subsystem of Nitrosomonas_europaea_ATCC_19718_SEED_model (chaplenf/microBiome-v2.1), a genome-scale metabolic model of Nitrosomonas europaea ATCC 19718: 18 reactions and 3 genes.
The model file names no subsystems; reactions are grouped by the subsystem or pathway that their identifiers have in BiGG, VMH, KEGG or MetaCyc, so a group may be only a fragment of its pathway.

- Acetyl-CoA + Octanoyl-CoA <-> CoA + 3-Oxodecanoyl-CoA in the cytosol. Octanoyl-CoA:acetyl-CoA C-acyltransferase (EC 2.3.1.16), encoded by peg.1466 or peg.2163.
- NADH_C21H27N7O14P2 + (S)-Hydroxydecanoyl-CoA <-> NADH + H+ + 3-Oxodecanoyl-CoA in the cytosol. (S)-Hydroxydecanoyl-CoA:NAD+ oxidoreductase (EC 1.1.1.35), encoded by peg.1467.
- NADH_C21H27N7O14P2 + (S)-3-Hydroxytetradecanoyl-CoA <-> NADH + H+ + 3-Oxotetradecanoyl-CoA in the cytosol. (S)-3-Hydroxytetradecanoyl-CoA:NAD+ oxidoreductase (EC 1.1.1.35), encoded by peg.1467.
- Acetyl-CoA + Lauroyl-CoA <-> CoA + 3-Oxotetradecanoyl-CoA in the cytosol. Lauroyl-CoA:acetyl-CoA C-acyltransferase (EC 2.3.1.16), encoded by peg.1466 or peg.2163.
- (S)-Hydroxyoctanoyl-CoA <-> H2O + (2E)-Octenoyl-CoA in the cytosol. (S)-Hydroxyoctanoyl-CoA hydro-lyase (EC 4.2.1.17), encoded by peg.1467.
- (S)-3-Hydroxydodecanoyl-CoA <-> H2O + (2E)-Dodecenoyl-CoA in the cytosol. (S)-3-Hydroxydodecanoyl-CoA hydro-lyase (EC 4.2.1.17), encoded by peg.1467.
- NADH_C21H27N7O14P2 + (S)-3-Hydroxydodecanoyl-CoA <-> NADH + H+ + 3-Oxododecanoyl-CoA in the cytosol. (S)-3-Hydroxydodecanoyl-CoA:NAD+ oxidoreductase (EC 1.1.1.35), encoded by peg.1467.
- Acetyl-CoA + Decanoyl-CoA <-> CoA + 3-Oxododecanoyl-CoA in the cytosol. Decanoyl-CoA:acetyl-CoA C-acyltransferase (EC 2.3.1.16), encoded by peg.1466 or peg.2163.
- NADH_C21H27N7O14P2 + (S)-Hydroxyoctanoyl-CoA <-> NADH + H+ + 3-Oxooctanoyl-CoA in the cytosol. (S)-Hydroxyoctanoyl-CoA:NAD+ oxidoreductase (EC 1.1.1.35), encoded by peg.1467.
- Acetyl-CoA + Hexanoyl-CoA <-> CoA + 3-Oxooctanoyl-CoA in the cytosol. Hexanoyl-CoA:acetyl-CoA C-acyltransferase (EC 2.3.1.16), encoded by peg.1466 or peg.2163.
- NADH_C21H27N7O14P2 + (S)-3-Hydroxyhexadecanoyl-CoA <-> NADH + H+ + 3-Oxopalmitoyl-CoA in the cytosol. (S)-3-Hydroxyhexadecanoyl-CoA:NAD+ oxidoreductase (EC 1.1.1.35), encoded by peg.1467.
- Acetyl-CoA + Myristoyl-CoA <-> CoA + 3-Oxopalmitoyl-CoA in the cytosol. myristoyl-CoA:acetylCoA C-myristoyltransferase (EC 2.3.1.16), encoded by peg.1466 or peg.2163.
- (S)-3-Hydroxyhexadecanoyl-CoA <-> H2O + (2E)-Hexadecenoyl-CoA in the cytosol. (S)-3-Hydroxyhexadecanoyl-CoA hydro-lyase (EC 4.2.1.17), encoded by peg.1467.
- NADH_C21H27N7O14P2 + (S)-Hydroxyhexanoyl-CoA <-> NADH + H+ + 3-Oxohexanoyl-CoA in the cytosol. (S)-Hydroxyhexanoyl-CoA:NAD+ oxidoreductase (EC 1.1.1.35), encoded by peg.1467.
- Acetyl-CoA + Butyryl-CoA <-> CoA + 3-Oxohexanoyl-CoA in the cytosol. Acetyl-CoA:acetyl-CoA C-acetyltransferase (EC 2.3.1.9), encoded by peg.1466 or peg.2163.
- (S)-3-Hydroxytetradecanoyl-CoA <-> H2O + (2E)-Tetradecenoyl-CoA in the cytosol. (S)-3-Hydroxytetradecanoyl-CoA hydro-lyase (EC 4.2.1.17), encoded by peg.1467.
- (S)-Hydroxydecanoyl-CoA <-> H2O + (2E)-Decenoyl-CoA in the cytosol. (S)-Hydroxydecanoyl-CoA hydro-lyase (EC 4.2.1.17), encoded by peg.1467.
- (S)-Hydroxyhexanoyl-CoA <-> H2O + (2E)-Hexenoyl-CoA in the cytosol. (S)-Hydroxyhexanoyl-CoA hydro-lyase (EC 4.2.1.17), encoded by peg.1467.

Subsystem: Fatty acid elongation